Bifidobacterium longum infantis ATCC 15697 (cgj-tang/MAMBO_MCMC_run): Tyrosine, Tryptophan, and Phenylalanine Metabolism
Organism: Bifidobacterium longum subsp. infantis
15 reactions and 17 genes.
The model file names no subsystems; reactions are grouped by the subsystem or pathway that their identifiers have in BiGG, VMH, KEGG or MetaCyc, so a group may be only a fragment of its pathway.

1. 3-deoxy-D-arabino-heptulosonate 7-phosphate synthetase, EC 4.1.2.15
   D-Erythrose 4-phosphate + H2O + Phosphoenolpyruvate => 2-Dehydro-3-deoxy-D-arabino-heptonate 7-phosphate + phosphate  (cytosol)
   Genes: 0000000.0.peg.357 [g142] and 0000000.0.peg.359 [g143]

2. 3-dehydroquinate synthase, EC 4.2.3.4
   2-Dehydro-3-deoxy-D-arabino-heptonate 7-phosphate => 3-Dehydroquinate + phosphate  (cytosol)
   Genes: 0000000.0.peg.1611 [g166]

3. 3-dehydroquinate dehydratase, irreversible, EC 4.2.1.10
   3-Dehydroquinate => 3-Dehydroshikimate + H2O  (cytosol)
   Genes: 0000000.0.peg.1610 [g167]

4. shikimate dehydrogenase, EC 1.1.1.25
   3-Dehydroshikimate + H+ + NADPH <=> NADP+ + Shikimate  (cytosol)
   Genes: 0000000.0.peg.1079 [g401]

5. shikimate kinase, EC 2.7.1.71
   ATP + Shikimate => ADP + H+ + Shikimate 5-phosphate  (cytosol)
   Genes: 391904.5.peg.1611 [g402]

6. 3-phosphoshikimate 1-carboxyvinyltransferase, EC 2.5.1.19
   Phosphoenolpyruvate + Shikimate 5-phosphate <=> 5-O-(1-Carboxyvinyl)-3-phosphoshikimate + phosphate  (cytosol)
   Genes: 391904.5.peg.1741 [g377]

7. chorismate synthase, EC 4.2.3.5
   5-O-(1-Carboxyvinyl)-3-phosphoshikimate => chorismate + phosphate  (cytosol)
   Genes: 391904.5.peg.1612 [g126]

8. anthranilate synthase, EC 4.1.3.27
   chorismate + L-glutamine => anthranilate + L-glutamate(1-) + H+ + pyruvate  (cytosol)
   Genes: 391904.5.peg.1060 [g76] and 391904.5.peg.73 [g77]

9. anthranilate phosphoribosyltransferase, EC 2.4.2.18
   anthranilate + 5-Phospho-alpha-D-ribose 1-diphosphate => Diphosphate + N-(5-Phospho-D-ribosyl)anthranilate  (cytosol)
   Genes: 391904.5.peg.958 [g75]

10. phenylalanine transaminase, EC 2.6.1.58
   2-Oxoglutarate + L-phenylalanine <=> L-glutamate(1-) + keto-phenylpyruvate  (cytosol)
   Genes: 0000000.0.peg.1452 [g177] or 0000000.0.peg.824 [g350]

11. tyrosine transaminase, EC 2.6.1.5
   2-Oxoglutarate + L-tyrosine <=> 3-(4-hydroxyphenyl)pyruvate + L-glutamate(1-)  (cytosol)
   Genes: 0000000.0.peg.1452 [g177] or 0000000.0.peg.824 [g350]

12. chorismate mutase, EC 5.4.99.5
   chorismate => Prephenate  (cytosol)
   Genes: 391904.5.peg.273 [g125]

13. prephenate dehydratase, EC 4.2.1.51
   H+ + Prephenate => CO2 + H2O + keto-phenylpyruvate  (cytosol)
   Genes: 391904.5.peg.922 [g363]

14. indole-3-glycerol-phosphate synthase, EC 4.1.1.48
   1-(2-Carboxyphenylamino)-1-deoxy-D-ribulose 5-phosphate + H+ => C-(3-Indolyl)-glycerol 3-phosphate + CO2 + H2O  (cytosol)
   Genes: 391904.5.peg.1382 [g264]

15. tryptophan synthase (indoleglycerol phosphate), EC 4.2.1.20
   C-(3-Indolyl)-glycerol 3-phosphate + L-serine => Glyceraldehyde 3-phosphate + H2O + L-tryptophan  (cytosol)
   Genes: 391904.5.peg.1381 [g435] and 391904.5.peg.1382 [g264]